Organism: Saccharomyces cerevisiae
Category: Metabolite Pathway / Metabolic

## Reactions
1. Hydrogen Ion + Glycerone phosphate + NADPH => NADP + Glycerol 3-phosphate
2. (2E)-Hexadecenoyl-CoA + Glycerol 3-phosphate => Coenzyme A + 1-palmitoylglycerol 3-phosphate; catalysed by Glycerol-3-phosphate O-acyltransferase (GPT2, SCT1)
3. Palmityl-CoA + 1-palmitoylglycerol 3-phosphate => Coenzyme A + PA(14:1(9Z)/15:1(9Z)); catalysed by oleoyl-CoA: lysophosphatidate acyltransferase (LOA1, ALE1, TGL4, SLC1, TGL5)
4. Transport: PA(14:1(9Z)/15:1(9Z)) [Mitochondrial Outer Membrane] => PA(14:1(9Z)/15:1(9Z)) [Inner Membrane]; transporter: Ups1/Mdm35p heterodimer (UPS1, MDM35)
5. Transport: PA(14:1(9Z)/15:1(9Z)) [Endoplasmic Reticulum] => PA(14:1(9Z)/15:1(9Z)) [Mitochondrial Outer Membrane]; transporter: ERMES COMPLEX (MMM1, MDM12, MDM10, MDM34)
6. Cytidine triphosphate + PA(14:1(9Z)/15:1(9Z)) + Hydrogen Ion => Pyrophosphate + CDP-DG(14:1(9Z)/15:1(9Z)); catalysed by Phosphatidate cytidylyltransferase (CDS1, TAM41); EC 2.7.7.41
7. Glycerol 3-phosphate + CDP-DG(14:1(9Z)/15:1(9Z)) => Cytidine monophosphate + PGP(16:0/16:0) + Hydrogen Ion; catalysed by CDP-diacylglycerol--glycerol-3-phosphate 3-phosphatidyltransferase (PGS1); EC 2.7.8.5
8. Water + PGP(16:0/16:0) => PG(16:0/16:0) + Phosphate; catalysed by Phosphatidylglycerophosphatase GEP4, mitochondrial (GEP4); EC 3.1.3.27
9. PG(16:0/16:0) + CDP-DG(18:1(11Z)/23:1(11Z)) => Cytidine monophosphate + Hydrogen Ion + CL(14:1(9Z)/15:1(9Z)/18:1(11Z)/23:1(11Z)); catalysed by Cardiolipin synthase (CMP-forming) (CRD1); EC 2.7.8.41
10. CL(14:1(9Z)/15:1(9Z)/18:1(11Z)/23:1(11Z)) => CL(14:1(9Z)/15:1(9Z)/18:1(11Z)/23:1(11Z)) (the change is not specified)
11. CL(14:1(9Z)/15:1(9Z)/18:1(11Z)/23:1(11Z)) => 1-MLCL(0:0/16:0/16:0/16:0); catalysed by lipase Cldp1 (CENPK1137D_3078)
12. 1-MLCL(0:0/16:0/16:0/16:0) => 2-MLCL(16:0/16:0/16:0/0:0)
13. 2-MLCL(16:0/16:0/16:0/0:0) => 2-MLCL(16:0/16:0/16:0/0:0) (the change is not specified)
14. 2-MLCL(16:0/16:0/16:0/0:0) => CL(14:1(9Z)/15:1(9Z)/18:1(11Z)/23:1(11Z)); catalysed by transacylase Taz1p (CENPK1137D_1833)

## Proteins
Glycerol-3-phosphate O-acyltransferase 2 (GPT2, P36148); Glycerol-3-phosphate O-acyltransferase 1 (SCT1, P32784); acyl-CoA:lyso-phospholipid acyltransferase (ALE1, Q08548); Probable 1-acyl-sn-glycerol-3-phosphate acyltransferase (SLC1, P33333); Lipase 4 (TGL4, P36165); Lysophosphatidic acid:oleoyl-CoA acyltransferase 1 (LOA1, Q06508); Lipase 5 (TGL5, Q12043); CDP-diacylglycerol--glycerol-3-phosphate 3-phosphatidyltransferase (PGS1, P25578); Phosphatidate cytidylyltransferase, mitochondrial (TAM41, P53230); Phosphatidylglycerophosphatase GEP4, mitochondrial (GEP4, P38812); Protein UPS1, mitochondrial (UPS1, Q05776); Mitochondrial distribution and morphology protein 34 (MDM34, P53083); Phosphatidate cytidylyltransferase (CDS1, P38221); Mitochondrial distribution and morphology protein 35 (MDM35, O60200); Maintenance of mitochondrial morphology protein 1 (MMM1, P41800); Mitochondrial distribution and morphology protein 10 (MDM10, P18409); Mitochondrial distribution and morphology protein 12 (MDM12, Q92328); Cardiolipin synthase (CMP-forming) (CRD1, Q07560); lipase Cldp1 (CENPK1137D_3078, N1P9W4); transacylase Taz1p (CENPK1137D_1833, N1NWI7)

## Metabolites
(2E)-Hexadecenoyl-CoA; 1-MLCL(0:0/16:0/16:0/16:0); 1-palmitoylglycerol 3-phosphate; 2-MLCL(16:0/16:0/16:0/0:0); CDP-DG(14:1(9Z)/15:1(9Z)); CDP-DG(18:1(11Z)/23:1(11Z)); CL(14:1(9Z)/15:1(9Z)/18:1(11Z)/23:1(11Z)); Coenzyme A; Cytidine monophosphate; Cytidine triphosphate; Glycerol 3-phosphate; Glycerone phosphate; Hydrogen Ion; NADP; NADPH; PA(14:1(9Z)/15:1(9Z)); PG(16:0/16:0); PGP(16:0/16:0); Palmityl-CoA; Phosphate; Pyrophosphate; Water

## Summary
The biosynthesis of cardiolipin (CL) begins in the endoplasmic reticulum. Glycerone phosphate interacts with an NADPH resulting in the release of NADP and glycerol 3-phosphate. Glycerol 3-phosphate reacts with glycerol-3-phosphate O-acyltransferase resulting in the release of 1-acyl-sn-glycerol 3-phosphate (lysophosphatidic acid or LysoPA). The resulting compound reacts with an acyl-CoA via lysophosphatidate acyltransferase, resulting in the release of a phosphatidic acid (PA or 1,2-diacyl-sn-glycerol 3-phosphate). Phosphatidic acid is transported to the mitochondrial outer membrane. Once in, it gets transported into the mitochondrial inner membrane. The phosphatidic acid reacts with cytidine triphosphate through a phosphatidate cytidyltransferase resulting in the release of a CDP-diacylglycerol (CDP-DG). The resulting compound reacts with a glycerol 3-phosphate through a CDP-diacylglycerol-glycerol-3-phosphate 3-phosphatidyltransferase resulting in the release of cytidine monophosphate and phosphatidylglycerophosphate (PGP). PGP reacts with phosphatidylglycerophosphatase GEP4 resulting in the release of phosphatidylglycerol (PG). PG reacts with a CDP-DG through a cardiolipin synthase resulting in the release of CL and cytidine monophosphate. Cardiolipin remodelling begins with the removal of an acyl chain to form 1-monolysocardiolipin (1-MLCL) via the lipase Cld1p. This is followed by the enzyme Taz1p transferring an acyl chain from a phospholipid (e.g. phosphatidylcholine) to reform cardiolipin.

## References
PMID 8196651, PMID 7961476, PMID 15210723, PMID 7476212, PMID 8789261, PMID 9169874, PMID 11544256, PMID 8196765, PMID 24374639, PMID 7608137, PMID 1332308, PMID 8972579, PMID 8203164

Pathway: Cardiolipin Biosynthesis CL(14:1(9Z)/15:1(9Z)/18:1(11Z)/23:1(11Z)) (SMP0010113, PW010971)